Arginine and proline metabolism - Pseudoalteromonas sp. JSTW
KEGG pathway psjs00330
Organism: Pseudoalteromonas sp. JSTW (Prokaryotes > Bacteria > other Gammaproteobacteria > Pseudoalteromonas)
Derived from the reference map by orthology, which does not show that the pathway is active here.
Only part of this genome's gene assignments is listed here.
Class: Metabolism > Amino acid metabolism

Proline degradation, proline => glutamate (module M00970, complete in this genome)
Step 1: L-Proline => (S)-1-Pyrroline-5-carboxylate. L-Proline + Quinone <=> (S)-1-Pyrroline-5-carboxylate + Hydroquinone (R01253, EC 1.5.5.2). Catalysed by RHH-type transcriptional regulator, proline utilization regulon repressor / proline dehydrogenase / delta 1-pyrroline-5-carboxylate dehydrogenase: putA (GZH31_03210).
Step 2: (S)-1-Pyrroline-5-carboxylate <=> L-Glutamate 5-semialdehyde. L-Glutamate 5-semialdehyde <=> (S)-1-Pyrroline-5-carboxylate + H2O (R03314). Non-enzymatic.
Step 3: L-Glutamate 5-semialdehyde => L-Glutamate. L-Glutamate 5-semialdehyde + NADP+ + H2O <=> L-Glutamate + NADPH + H+ (R13148, EC 1.2.1.88). Catalysed by RHH-type transcriptional regulator, proline utilization regulon repressor / proline dehydrogenase / delta 1-pyrroline-5-carboxylate dehydrogenase: putA.

Arginine succinyltransferase pathway, arginine => glutamate (module M00879, partly present)
Step 1: L-Arginine => N2-Succinyl-L-arginine. Succinyl-CoA + L-Arginine <=> CoA + N2-Succinyl-L-arginine (R00832, EC 2.3.1.109). Catalysed by arginine N-succinyltransferase: astA (GZH31_15220), astA (GZH31_18145).
Step 2: N2-Succinyl-L-arginine => N2-Succinyl-L-ornithine. N2-Succinyl-L-arginine + 2 H2O <=> N2-Succinyl-L-ornithine + CO2 + 2 Ammonia (R04189, EC 3.5.3.23). Catalysed by succinylarginine dihydrolase: astB (GZH31_19000).
Step 3: N2-Succinyl-L-ornithine => N-Succinyl-L-glutamate 5-semialdehyde. Reaction R04217.
Step 4: N-Succinyl-L-glutamate 5-semialdehyde => N-Succinyl-L-glutamate. N-Succinyl-L-glutamate 5-semialdehyde + NAD+ + H2O <=> N-Succinyl-L-glutamate + NADH + H+ (R05049, EC 1.2.1.71). Catalysed by succinylglutamic semialdehyde dehydrogenase: astD (GZH31_15215), astD (GZH31_18150).
Step 5: N-Succinyl-L-glutamate => L-Glutamate. N-Succinyl-L-glutamate + H2O <=> L-Glutamate + Succinate (R00411, EC 3.5.1.96). Catalysed by succinylglutamate desuccinylase: astE (GZH31_08550).

Polyamine biosynthesis, arginine => agmatine => putrescine => spermidine (module M00133, partly present)
Step 1: L-Arginine => Agmatine. Reaction R00566.
Step 2: Agmatine => Putrescine. Agmatine + H2O <=> Putrescine + Urea (R01157, EC 3.5.3.11). Catalysed by agmatinase: GZH31_17040.
Step 3: New starting compound: S-Adenosyl-L-methionine => S-Adenosylmethioninamine. S-Adenosyl-L-methionine + H+ <=> S-Adenosylmethioninamine + CO2 (R00178, EC 4.1.1.50). Catalysed by S-adenosylmethionine decarboxylase: speD (GZH31_15200).
Step 4: S-Adenosylmethioninamine + Putrescine => Spermidine. Reaction R01920.

Further reactions
* L-Glutamate => L-Glutamyl 5-phosphate. ATP + L-Glutamate <=> ADP + L-Glutamyl 5-phosphate (R00239, EC 2.7.2.11). Catalysed by glutamate 5-kinase: proB (GZH31_03620), proB (GZH31_15085).
* L-Glutamate 5-semialdehyde => L-Glutamate. L-Glutamate 5-semialdehyde + NAD+ + H2O <=> L-Glutamate + NADH + H+ (R00245, EC 1.2.1.88). Catalysed by RHH-type transcriptional regulator, proline utilization regulon repressor / proline dehydrogenase / delta 1-pyrroline-5-carboxylate dehydrogenase: putA.
* (S)-1-Pyrroline-5-carboxylate => L-Glutamate. (S)-1-Pyrroline-5-carboxylate + NAD+ + 2 H2O <=> L-Glutamate + NADH + H+ (R00707, EC 1.2.1.88). Catalysed by RHH-type transcriptional regulator, proline utilization regulon repressor / proline dehydrogenase / delta 1-pyrroline-5-carboxylate dehydrogenase: putA.
* L-4-Hydroxyglutamate semialdehyde => L-erythro-4-Hydroxyglutamate. L-erythro-4-Hydroxyglutamate + NADH + H+ <=> L-4-Hydroxyglutamate semialdehyde + NAD+ + H2O (R05051, EC 1.2.1.88). Catalysed by RHH-type transcriptional regulator, proline utilization regulon repressor / proline dehydrogenase / delta 1-pyrroline-5-carboxylate dehydrogenase: putA.
* L-1-Pyrroline-3-hydroxy-5-carboxylate => L-erythro-4-Hydroxyglutamate. L-1-Pyrroline-3-hydroxy-5-carboxylate + NAD+ + 2 H2O <=> L-erythro-4-Hydroxyglutamate + NADH + H+ (R04444, EC 1.2.1.88). Catalysed by RHH-type transcriptional regulator, proline utilization regulon repressor / proline dehydrogenase / delta 1-pyrroline-5-carboxylate dehydrogenase: putA.
* L-1-Pyrroline-3-hydroxy-5-carboxylate => L-erythro-4-Hydroxyglutamate. L-1-Pyrroline-3-hydroxy-5-carboxylate + NADP+ + 2 H2O <=> L-erythro-4-Hydroxyglutamate + NADPH + H+ (R04445, EC 1.2.1.88). Catalysed by RHH-type transcriptional regulator, proline utilization regulon repressor / proline dehydrogenase / delta 1-pyrroline-5-carboxylate dehydrogenase: putA.
* Peptide => L-Proline. Peptide + H2O <=> L-Proline + Peptide (R00135, EC 3.4.11.5). Catalysed by proline iminopeptidase: GZH31_01070.

Modules complete in this genome
* Proline biosynthesis, glutamate => proline (M00015)
* Proline degradation, proline => glutamate (M00970)
